Vitamin A metabolism in Streptococcus agalactiae LMG 14838
Subsystem of AGORA2 Streptococcus agalactiae LMG 14838, a genome-scale metabolic model of Streptococcus agalactiae LMG 14838, version 2.01. It holds 4 reactions and 6 genes.

reaction | equation | compartment | EC | gene rule | PMID
RDH1: Retinol Dehydrogenase (All-Trans) | NAD+ + All-trans-Retinol <-> H+ + NADH + All-trans-Retinal | cytosol | 1.1.1.1, 1.1.1.105 | QOR44_RS07990 [WP_001200719.1] or SAG0137_RS14075 or SAG0137_RS14070 | -
RETI1: Retinol Isomerase (11-Cis) | All-trans-Retinol <-> 11-cis-retinol | cytosol | 5.2.1.7 | tpiA [WP_000087883.1] | -
HMR_6671: Long-Chain-Alcohol O-Fatty-Acyltransferase | Palmitoyl-CoA (n-C16:0CoA) + 11-cis-retinol <-> 11-Cis-Retinyl-Palmitate + CoA | cytosol | 2.3.1.75, 2.3.1.76, 2.3.1.135 | SAG0137_RS23770 or WP_032455382.1 | -
RTNLAT: Acyl-CoA:retinol O-acyltransferase | Acyl coenzyme A + All-trans-Retinol <-> Retinyl Ester + CoA + H+ | cytosol | - | SAG0137_RS23770 or WP_032455382.1 | -